One subsystem of PlantCoreMetabolism v1.3.0 (cropsinsilico/tissue-specific-FBA-models), a genome-scale metabolic model of an organism or community that the file does not name: 3 reactions and 12 genes.

reaction | equation | compartment | EC | gene rule | PMID
MYO-INOSITOL-OXYGENASE-RXN:Myo-inositol oxygenase | MYO-INOSITOL + OXYGEN-MOLECULE → GLUCURONATE + H+ + H2O | cytoplasm | 1.13.99.1 | Glyma.05G224500 or Glyma.08G101300 or Glyma.07G126100 or Glyma.08G199300 or Glyma.07G013900 or Glyma.01G005100 or Glyma.07G126600 | -
GLUCURONOKINASE-RXN:Glucuronokinase | 0.65 ATP + GLUCURONATE + 0.35 aATP → 0.5 aADP + 0.5 ADP + 0.85 H+ + CPD-510 | cytoplasm | 2.7.1.43 | Glyma.19G002700 or Glyma.05G002500 | -
2.7.7.44-RXN:Glucuronate-1-phosphate uridylyltransferase | 0.5 aUTP + CPD-510 + 0.5 UTP + 0.85 H+ ⇌ UDP-GLUCURONATE + 0.65 PPi + 0.35 aPPI | cytoplasm | 2.7.7.44 | Glyma.06G242400 or Glyma.04G245100 or Glyma.06G118100 | -

Subsystem: UDP-D-glucuronatebiosynthesis(fromless thanigreater thanmyoless than/igreater than-inositol)